One subsystem of Path2Models BMID000000140953, a genome-scale metabolic model of Ralstonia solanacearum CFBP2957: 15 reactions and 12 genes.
The model assigns no subsystems; reactions are grouped by the KEGG pathway of their KEGG reaction, so a group may be only a fragment of its pathway. Arrows are two-way because the pipeline did not curate directions.

1. L-aspartate:oxygen oxidoreductase, EC 1.4.3.16
   H(+) + hydrogen peroxide + Iminoaspartate <=> dioxygen + L-aspartate(1-)  (intracellular)
   Genes: RCFBP_10979

2. L-aspartate:NADP+ oxidoreductase (deaminating), EC 1.4.1.21
   H(+) + H(+) + Iminoaspartate + NADPH <=> L-aspartate(1-) + NADP(+)  (intracellular)
   Genes: RCFBP_10979

3. L-aspartate:NAD+ oxidoreductase (deaminating), EC 1.4.1.21
   H(+) + H(+) + NADH(2-) + Iminoaspartate <=> L-aspartate(1-) + NAD(+)  (intracellular)
   Genes: RCFBP_10979

4. Deamido-NAD+:L-glutamine amido-ligase (AMP-forming), EC 6.3.1.5, 6.3.5.1
   H2O + ATP + deamido-NAD(2-) + L-glutamine zwitterion <=> H(+) + diphosphate(3-) + AMP + NAD(+) + L-glutamate  (intracellular)
   Genes: RCFBP_11085

5. ATP:nicotinamide-nucleotide adenylyltransferase, EC 2.7.7.1, 2.7.7.18
   H(+) + ATP + beta-nicotinamide D-ribonucleotide <=> diphosphate(3-) + NAD(+)  (intracellular)
   Genes: RCFBP_11203

6. ATP:NAD+ 2'-phosphotransferase, EC 2.7.1.23
   H(+) + NADP(+) + ADP <=> ATP + NAD(+)  (intracellular)
   Genes: RCFBP_10797 or RCFBP_10717 or RCFBP_10718 or RCFBP_10720

7. NADPH:NAD+ oxidoreductase, EC 1.6.1.1, 1.6.1.2
   NADPH + NAD(+) <=> NADH(2-) + NADP(+)  (intracellular)
   Genes: RCFBP_10717 or RCFBP_10718 or RCFBP_10720 or RCFBP_10797

8. deamido-NAD+:ammonia ligase (AMP-forming), EC 6.3.1.5, 6.3.5.1
   H(+) + diphosphate(3-) + AMP + NAD(+) <=> NH4(+) + ATP + deamido-NAD(2-)  (intracellular)
   Genes: RCFBP_11085

9. ATP:nicotinamide-nucleotide adenylyltransferase, EC 2.7.7.1, 2.7.7.18
   H(+) + nicotinate beta-D-ribonucleotide + ATP <=> diphosphate(3-) + deamido-NAD(2-)  (intracellular)
   Genes: RCFBP_11203

10. Nicotinate-nucleotide:pyrophosphate phosphoribosyltransferase (carboxylating), EC 2.4.2.19
   2 H(+) + 5-phosphoribosyl diphosphate + quinolinate(2-) <=> diphosphate(3-) + CO(2) + nicotinate beta-D-ribonucleotide  (intracellular)
   Genes: RCFBP_10978

11. Nicotinate D-ribonucleotide phosphohydrolase, EC 3.1.3.5
   nicotinate beta-D-ribonucleotide + H2O <=> beta-D-ribosylnicotinate + phosphate  (intracellular)
   Genes: RCFBP_20229

12. Nicotinate D-ribonucleotide:diphosphate phosphoribosyltransferase, EC 2.4.2.11
   H(+) + nicotinate + 5-phosphoribosyl diphosphate <=> diphosphate(3-) + nicotinate beta-D-ribonucleotide  (intracellular)
   Genes: RCFBP_20449

13. Nicotinamide amidohydrolase, EC 3.5.1.19
   H2O + nicotinamide <=> NH4(+) + nicotinate  (intracellular)
   Genes: RCFBP_11769

14. glycerone phosphate:iminosuccinate alkyltransferase (cyclizing), EC 2.5.1.72
   Iminoaspartate + glycerone phosphate <=> 2 H2O + quinolinate(2-) + phosphate  (intracellular)
   Genes: RCFBP_10977

15. Nicotinamide ribonucleotide phosphohydrolase, EC 3.1.3.5
   H2O + beta-nicotinamide D-ribonucleotide <=> beta-nicotinamide D-riboside + phosphate  (intracellular)
   Genes: RCFBP_20229

Subsystem: Nicotinate and nicotinamide metabolism